One subsystem of GCA_013393365.1 (dienerlab/2026_strain_course), a genome-scale metabolic model of an organism or community that the file does not name: 3 reactions and 1 gene.

- H2O + ATP → Phosphate + H+ + ADP in the cytosol. ATP phosphohydrolase (protein-secreting) (EC 7.1.2.2), encoded by AP022321_1_1493.
- Phosphate [cytosol] + ADP [cytosol] + 4 H+ [extracellular space] → H2O [cytosol] + 3 H+ [cytosol] + ATP [cytosol]. F(1)-ATPase (EC 7.1.2.2), encoded by AP022321_1_1493.
- H2O [cytosol] + 2 H+ [cytosol] + ATP [cytosol] → Phosphate [cytosol] + ADP [cytosol] + 3 H+ [extracellular space]. ATP synthase (three protons for one ATP) (EC 7.1.2.2), encoded by AP022321_1_1493.

Subsystem: ATP biosynthesis